Sulfur metabolism in Cutibacterium acnes 6609
Subsystem of AGORA2 Cutibacterium acnes 6609, a genome-scale metabolic model of Cutibacterium acnes 6609, version 2.01. It holds 6 reactions and 9 genes.

1. S-Alkyl-L-cysteine S-oxide alkyl-sulfenate-lyase (ACOASL)
   S-Alkyl-L-cysteine S-oxide <=> 2-aminoacrylic acid + Alkyl sulfenate  (cytosol)
   Genes: WP_002530942.1

2. thiol-containing-reductant:hydroperoxide oxidoreductase (H2O2OR)
   2 Aryl thiol + Hydroperoxide <=> Water + alcohol + Oxidized thiol-containing reductant (R-S-S-R)  (cytosol)
   Genes: WP_002515818.1 or WP_002530671.1 or WP_002522173.1

3. 2-mercaptoethanesulfonate,acetoacetate:NADP+ oxidoreductase (MESAAOR)
   Acetoacetate + Coenzyme M + Nicotinamide adenine dinucleotide phosphate <=> Carbon dioxide + Nicotinamide adenine dinucleotide phosphate - reduced + 2-(2-Oxopropylthio)ethanesulfonate  (cytosol)
   Genes: WP_002515813.1

4. S-Methyl-3-phospho-1-thio-D-glycerate phosphohydrolase (MPTGPH)
   Water + S-Methyl-3-phospho-1-thio-D-glycerate <=> proton + S-Methyl-1-thio-D-glycerate + hydrogenphosphate  (cytosol)
   Genes: TIB1ST10_RS11750

5. Thioredoxin reductase (EC 1.8.1.9) (TRDRr)
   proton + Nicotinamide adenine dinucleotide phosphate - reduced + Oxidized thioredoxin <=> Nicotinamide adenine dinucleotide phosphate + Reduced thioredoxin  (cytosol)
   Genes: TIB1ST10_RS11685

6. Thiosulfate thiol sulfurtransferase (TSULST)
   2 Reduced glutathione + thiosulfate(2-) <=> Oxidized glutathione + Hydrogen sulfide + Sulfite  (cytosol)
   Genes: WP_014598892.1 or TIB1ST10_RS05635

Genes: WP_002530942.1, WP_002515818.1, WP_002530671.1, WP_002522173.1, WP_002515813.1, TIB1ST10_RS11750, TIB1ST10_RS11685, WP_014598892.1, TIB1ST10_RS05635